Aminobenzoate degradation in Escherichia coli KTE82
Subsystem of AGORA2 Escherichia coli KTE82, a genome-scale metabolic model of Escherichia coli KTE82, version 2.01. It holds 6 reactions and 8 genes.

reaction | equation | compartment | EC | gene rule | PMID
4HBZCL: 4 hydroxybenzoate carboxy lyase phenol forming | 4-hydroxybenzoate + H+ ⇌ CO2 + Phenol | cytosol | - | WGM_RS02150 | -
4NTPPH2: 4-Nitrophenyl phosphate phosphohydrolase | 4-nitrophenyl phosphate(2-) + H2O → H+ + phosphate + 4-Hydroxynitrobenzene, p-Nitrophenol | cytosol | 3.1.3.1, 3.1.3.2, 3.1.3.41 | (WP_000814390.1 or WGM_RS22315) or WP_000114248.1 | -
AAT: ATP:anthranilate N-adenylyltransferase | anthranilate + ATP ⇌ N-Adenylylanthranilate + Diphosphate | cytosol | - | WGM_RS23695 | -
ABZOOR: 4-aminobenzoate,NADPH:oxygen oxidoreductase (1-hydroxylating, decarboxylating) | 4-Aminobenzoate + 2 H+ + NADPH + O2 → 4-Aminophenol + CO2 + H2O + NADP+ | cytosol | - | WGM_RS01115 or WP_001175460.1 | -
ABZOR: 4-aminobenzoate,NADH:oxygen oxidoreductase (1-hydroxylating, decarboxylating) | 4-Aminobenzoate + 2 H+ + NADH + O2 → 4-Aminophenol + CO2 + H2O + NAD+ | cytosol | - | WGM_RS01115 or WP_001175460.1 | -
BZAMAH: Acylamide aminohydrolase | Benzamide + H2O → benzoate + Ammonium | cytosol | 3.5.1.4 | WGM_RS23355 | -

Genes: WGM_RS02150, WP_000814390.1, WGM_RS22315, WP_000114248.1, WGM_RS23695, WGM_RS01115, WP_001175460.1, WGM_RS23355